AGORA2 Clostridioides difficile M120: genome-scale metabolic model of Clostridioides difficile M120 (version 2.01)
AGORA2 reconstructs the metabolism of human-associated microbes: drafts from KBase/ModelSEED refined with the DEMETER pipeline (Heinken et al. 2023, PMID 36658342).

The model has 1748 reactions, 1656 metabolites and 1324 genes. Metabolites by compartment: cytosol 1462, extracellular space 194.

Subsystems (reactions, genes):
- Exchange/demand reaction: 212, 118
- Transport, extracellular: 201, 228
- Glycerophospholipid metabolism: 173, 51
- Fatty acid synthesis: 115, 11
- Nucleotide interconversion: 58, 47
- Cell wall biosynthesis: 55, 37
- Glycolysis/gluconeogenesis: 38, 65
- Xenobiotics metabolism: 37, 36
- Valine, leucine, and isoleucine metabolism: 35, 19
- Arginine and proline metabolism: 30, 53
- Folate metabolism: 29, 31
- Vitamin B12 metabolism: 29, 22
- Methionine and cysteine metabolism: 28, 34
- Pyruvate metabolism: 25, 47
- NAD metabolism: 22, 29
- Phenylalanine metabolism: 21, 32
- Glycine, serine, alanine, and threonine metabolism: 19, 35
- Peptide metabolism: 18, 7
- Citric acid cycle: 17, 8
- Ubiquinone and other terpenoid-quinone biosynthesis: 17, 1
- Pentose phosphate pathway: 17, 38
- Butanoate metabolism: 16, 25
- Aminosugar metabolism: 16, 23
- Fructose and mannose metabolism: 16, 32
- Reactions with no subsystem: 16, 16
- Terpenoid backbone biosynthesis: 16, 14
- Pyrimidine catabolism: 16, 22
- Purine catabolism: 15, 28
- Starch and sucrose metabolism: 15, 26
- Flavonoid, isoflavonoid, and polyphenol metabolism: 15, 11
- Glyoxylate and dicarboxylate metabolism: 15, 19
- Tyrosine metabolism: 14, 39
- Thiamine metabolism: 14, 23
- Histidine metabolism: 14, 19
- Lysine metabolism: 13, 27
- Propanoate metabolism: 13, 15
- Tryptophan metabolism: 13, 12
- Pentose and glucuronate interconversions: 13, 21
- Alanine and aspartate metabolism: 13, 25
- Miscellaneous: 13, 27
- CoA synthesis: 12, 15
- Vitamin B2 metabolism: 12, 13
- Glutathione metabolism: 11, 14
- Glutamate metabolism: 11, 14
- Fatty acid oxidation: 11, 13
- Purine synthesis: 11, 13
- Pyrimidine synthesis: 11, 17
- Vitamin B6 metabolism: 10, 14
- Drug metabolism: 10, 5
- Galactose metabolism: 9, 19
- Urea cycle: 8, 11
- Sulfur metabolism: 8, 18
- Beta-alanine metabolism: 7, 14
- Sphingolipid metabolism: 7, 7
- Biotin metabolism: 7, 9
- Heme synthesis: 7, 5
- Plant polysaccharide degradation: 6, 7
- Inositol phosphate metabolism: 6, 7
- Cholesterol metabolism: 6, 6
- Benzoate degradation: 5, 5
- Nitrogen metabolism: 5, 3
- O-glycan degradation: 5, 5
- Stickland reaction: 5, 0
- Nucleotide salvage pathway: 4, 9
- N-glycan degradation: 4, 5
- Bile acid metabolism: 4, 29
- Zeatin biosynthesis: 3, 4
- Methane metabolism: 3, 3
- Nucleotide sugar metabolism: 3, 5
- Squalene and cholesterol synthesis: 3, 5
- Geraniol degradation: 3, 6
- Xylene degradation: 3, 3
- Others: 3, 5
- Cyanoamino acid metabolism: 2, 3
- Tropane, piperidine and pyridine alkaloid biosynthesis: 2, 3
- Tetrahydrobiopterin metabolism: 2, 2
- Atrazine degradation: 2, 4
- Polyketide sugar unit biosynthesis: 2, 1
- Vitamin C metabolism: 2, 1
- Ascorbate and aldarate metabolism: 2, 4
- tRNA Charging: 2, 1
- Biosynthesis of siderophore group nonribosomal peptides: 2, 3
- Lipopolysaccharide biosynthesis: 2, 4
- Taurine and hypotaurine metabolism: 2, 6
- Histone phosphorylation: 2, 4
- Limonene and pinene degradation: 2, 2
- Oxalate metabolism: 2, 2
- Vitamin A metabolism: 2, 9
- Selenoamino acid metabolism: 2, 4
- ROS detoxification: 2, 6
- Carbon fixation pathways in prokaryotes: 1, 1
- Steroid metabolism: 1, 1
- Phosphonate and phosphinate metabolism: 1, 1
- Heparan sulfate degradation: 1, 1
- C5-branched dibasic acid metabolism: 1, 2
- Caffeine metabolism: 1, 1
- Toluene degradation: 1, 1
- Aminobenzoate degradation: 1, 2
- Nicotine degradation: 1, 2
- Alkaloid synthesis: 1, 1
- Primary amine metabolism: 1, 1
- Chloroalkane and chloroalkene degradation: 1, 1
- Naphthalene degradation: 1, 2
- Oxidative phosphorylation: 1, 2
- Lipoate metabolism: 1, 3
- Isoquinoline alkaloid biosynthesis: 1, 1
- Carbon fixation in photosynthetic organisms: 1, 3
- Unassigned: 1, 1
- Bile acid synthesis: 1, 8